Nitrogen cycle - Cutibacterium acnes KCOM 1861 (= ChDC B594)
KEGG pathway cacn01310
Organism: Cutibacterium acnes KCOM 1861 (= ChDC B594) (Prokaryotes > Bacteria > Actinomycetota > Cutibacterium)
Genes are placed on KEGG's reference pathway by orthology. The organism may not use every step.
Class: Pathway map

## Dissimilatory nitrate reduction, nitrate => ammonia (module M00530, partly present)
Step 1: Nitrate => Nitrite. Nitrite + Acceptor + H2O <=> Nitrate + Reduced acceptor (R00798, EC 1.7.99.-). Catalysed by nitrate reductase / nitrite oxidoreductase, alpha subunit: RN83_03070; nitrate reductase / nitrite oxidoreductase, beta subunit: narY (RN83_03065); nitrate reductase gamma subunit: RN83_03055. Alternatively: Nitrate + Hydroquinone <=> Nitrite + Quinone + H2O (R09497, EC 1.7.5.1). Catalysed by nitrate reductase / nitrite oxidoreductase, alpha subunit: RN83_03070; nitrate reductase / nitrite oxidoreductase, beta subunit: narY; nitrate reductase gamma subunit: RN83_03055.
Step 2: Nitrite => Ammonia. Reaction R00787 or R05712. No gene is listed for this step.

## Further reactions
* Nitric oxide => Nitrous oxide. 2 Nitric oxide + 2 Ferrocytochrome c + 2 H+ <=> Nitrous oxide + 2 Ferricytochrome c + H2O (R00294, EC 1.7.2.5). Catalysed by nitric oxide reductase subunit B: RN83_10175.
